Pathway: One carbon pool by folate - Devosia sp. D6-9
KEGG pathway devd00670
Organism: Devosia sp. D6-9 (Prokaryotes > Bacteria > Alphaproteobacteria > Devosia)
Genes are placed on KEGG's reference pathway by orthology. The organism may not use every step.
Only part of this genome's gene assignments is listed here.
Class: Metabolism > Metabolism of cofactors and vitamins

[Reactions]
- 5,10-Methylenetetrahydrofolate <=> 5,10-Methenyltetrahydrofolate. 5,10-Methylenetetrahydrofolate + NADP+ <=> 5,10-Methenyltetrahydrofolate + NADPH (R01220, EC 1.5.1.5). Catalysed by methylenetetrahydrofolate dehydrogenase (NADP+) / methenyltetrahydrofolate cyclohydrolase: folD (GHV40_11555).
- 5,10-Methenyltetrahydrofolate <=> 10-Formyltetrahydrofolate. 5,10-Methenyltetrahydrofolate + H2O <=> 10-Formyltetrahydrofolate + H+ (R01655, EC 3.5.4.9). Catalysed by methylenetetrahydrofolate dehydrogenase (NADP+) / methenyltetrahydrofolate cyclohydrolase: folD.
- 5-Methyltetrahydrofolate <=> Tetrahydrofolate. 5-Methyltetrahydrofolate + L-Homocysteine <=> Tetrahydrofolate + L-Methionine (R00946, EC 2.1.1.13). Catalysed by 5-methyltetrahydrofolate--homocysteine methyltransferase: metH (GHV40_11575).
- Tetrahydrofolate <=> 5,10-Methylenetetrahydrofolate. [Protein]-S8-aminomethyldihydrolipoyllysine + Tetrahydrofolate <=> Dihydrolipoylprotein + 5,10-Methylenetetrahydrofolate + Ammonia (R04125, EC 2.1.2.10). Catalysed by glycine cleavage system T protein (aminomethyltransferase): gcvT (GHV40_16680).
- 5,10-Methylenetetrahydrofolate => 5-Methyltetrahydrofolate. 5-Methyltetrahydrofolate + NAD+ <=> 5,10-Methylenetetrahydrofolate + NADH + H+ (R07168, EC 1.5.1.54). Catalysed by methylenetetrahydrofolate reductase (NADH): metF (GHV40_07365).
- 5,10-Methenyltetrahydrofolate => Folinic acid. Folinic acid <=> 5,10-Methenyltetrahydrofolate + H2O (R02300, EC 2.1.2.10). Catalysed by glycine cleavage system T protein (aminomethyltransferase): gcvT.
- 5,10-Methenyltetrahydrofolate => Tetrahydrofolate. 5'-Phosphoribosylglycinamide + 5,10-Methenyltetrahydrofolate + H2O <=> 5'-Phosphoribosyl-N-formylglycinamide + Tetrahydrofolate (R04326, EC 2.1.2.2). Catalysed by phosphoribosylglycinamide formyltransferase 1: GHV40_09595.
- 10-Formyltetrahydrofolate => Tetrahydrofolate. 10-Formyltetrahydrofolate + H2O <=> Formate + Tetrahydrofolate (R00944, EC 3.5.1.10). Catalysed by formyltetrahydrofolate deformylase: purU (GHV40_01985).
- 10-Formyltetrahydrofolate <=> Tetrahydrofolate. 10-Formyltetrahydrofolate + 5'-Phosphoribosylglycinamide <=> Tetrahydrofolate + 5'-Phosphoribosyl-N-formylglycinamide (R04325, EC 2.1.2.2). Catalysed by phosphoribosylglycinamide formyltransferase 1: GHV40_09595.
- 10-Formyltetrahydrofolate <=> Tetrahydrofolate. 10-Formyltetrahydrofolate + 1-(5'-Phosphoribosyl)-5-amino-4-imidazolecarboxamide <=> Tetrahydrofolate + 1-(5'-Phosphoribosyl)-5-formamido-4-imidazolecarboxamide (R04560, EC 2.1.2.3). Catalysed by phosphoribosylaminoimidazolecarboxamide formyltransferase / IMP cyclohydrolase: purH (GHV40_01595).

[Other genes on the map]
- gcvH (GHV40_16675): glycine cleavage system H protein [K02437]
